Phosphatidylethanolamine Biosynthesis PE(18:0/20:0) (SMP0082375, PW083393)

Organism: Bos taurus
Category: Metabolite Pathway / Metabolic
Propagated by homology from SMP0015212

Summary
Phosphatidylethanolamines (PE) are a class of phospholipids that incorporate a phosphoric acid headgroup into a diacylglycerol backbone. They are the second most abundant phospholipid in eukaryotic cell membranes, and contrary to phosphatidylcholine, it is concentrated with phosphatidylserine in the cell membrane's inner leaflet. In the visualization, all enzymes that are dark green in colour are membrane-localized. The first pathway synthesizes phosphatidylethanolamine from ethanolamine via the Kennedy pathway. First, the cytosol-localized enzyme choline/ethanolamine kinase catalyzes the conversion of choline into phosphocholine. Second, choline-phosphate cytidylyltransferase, localized to the endoplasmic reticulum membrane, catalyzes the conversion of phosphocholine to CDP-choline. Last, choline/ethanolaminephosphotransferase catalyzes phosphatidylcholine biosynthesis from CDP-choline. It requires either magnesium or manganese ions as cofactors. Phosphatidylethanolamine is also synthesized from phosphatidylserine at the mitochondrial inner membrane by phosphatidylserine decarboxylase. Phosphatidylserine, itself, is synthesized using a base-exchange reaction with phosphatidylcholine. This reaction is catalyzed by phosphatidylserine synthase which is located in the endoplasmic reticulum membrane.

Proteins
Phosphatidylserine decarboxylase proenzyme, mitochondrial (PISD, Q58DH2); Ethanolamine-phosphate cytidylyltransferase (PCYT2, Q5EA75); Choline kinase alpha (CHKA, F1MI39); Phosphatidylserine synthase 1 (PTDSS1, Q2KHY9); Ethanolaminephosphotransferase 1 (SELENOI, Q17QM4)

Metabolites
Adenosine diphosphate; Adenosine triphosphate; CDP-Ethanolamine; Carbon dioxide; Choline; Cytidine monophosphate; Cytidine triphosphate; DG(18:0/20:0/0:0); Ethanolamine; Hydrogen Ion; L-Serine; O-Phosphoethanolamine; PC(18:0/20:0); PE(18:0/20:0); PS(18:0/20:0); Pyrophosphate

Steps
1. L-Serine + PC(18:0/20:0) => PS(18:0/20:0) + Choline; catalyst: Phosphatidylserine synthase 1 (PTDSS1); EC 2.7.8.-
2. Transport: PS(18:0/20:0) [Endoplasmic Reticulum Membrane] => PS(18:0/20:0) [Mitochondrial Inner Membrane]
3. PS(18:0/20:0) => PE(18:0/20:0) + Carbon dioxide; catalyst: Phosphatidylserine decarboxylase proenzyme, mitochondrial (PISD)
4. Transport: PE(18:0/20:0) [Endoplasmic Reticulum Membrane] => PE(18:0/20:0) [Mitochondrial Inner Membrane]
5. Ethanolamine + Adenosine triphosphate => Adenosine diphosphate + Hydrogen Ion + O-Phosphoethanolamine; catalyst: Choline kinase alpha (CHKA); EC 2.7.1.82
6. Cytidine triphosphate + O-Phosphoethanolamine => CDP-Ethanolamine + Pyrophosphate; catalyst: Ethanolamine-phosphate cytidylyltransferase (PCYT2); EC 2.7.7.14
7. CDP-Ethanolamine + DG(18:0/20:0/0:0) => Cytidine monophosphate + PE(18:0/20:0); catalyst: Ethanolaminephosphotransferase 1 (SELENOI)

Linked pathways
Phosphatidylcholine Biosynthesis via PC(18:0/20:0)

References
PMID 19393038, PMID 16305752, PMID 6859873